# Metabolic pathways - Nostoc punctiforme (part 5 of 7)
KEGG pathway npu01100
Organism: Nostoc punctiforme (Prokaryotes > Bacteria > Cyanobacteriota > Nostoc)
Genes are placed on KEGG's reference pathway by orthology. The organism may not use every step.

Further reactions:
  Nitrogen <=> Ammonia. 16 ATP + Nitrogen + 8 Reduced ferredoxin + 8 H+ + 16 H2O <=> 16 Orthophosphate + 16 ADP + 8 Oxidized ferredoxin + 2 Ammonia + Hydrogen (R05185, EC 1.18.6.1). Catalysed by nitrogenase iron protein NifH: Npun_F5903, Npun_R0415, Npun_R1035; nitrogenase molybdenum-iron protein beta chain: Npun_R0390.
  Acetate <=> Acetyl phosphate. ATP + Acetate <=> ADP + Acetyl phosphate (R00315, EC 2.7.2.1). Catalysed by acetate kinase: Npun_F4874.
  Acetate <=> Acetyl-CoA. ATP + Acetate + CoA <=> AMP + Diphosphate + Acetyl-CoA (R00235, EC 6.2.1.1). Catalysed by acetyl-CoA synthetase: Npun_R6266.
  D-Glucose 1-phosphate <=> UDP-glucose. UTP + D-Glucose 1-phosphate <=> Diphosphate + UDP-glucose (R00289, EC 2.7.7.9). Catalysed by UTP--glucose-1-phosphate uridylyltransferase: Npun_F1146.
  L-Gulonate <=> L-Gulono-1,4-lactone. L-Gulono-1,4-lactone + H2O <=> L-Gulonate (R02933, EC 3.1.1.17). Catalysed by gluconolactonase: Npun_F1780, Npun_R3108, Npun_R6059.
  5,10-Methylenetetrahydrofolate <=> 5-Methyltetrahydrofolate. 5-Methyltetrahydrofolate + NAD+ <=> 5,10-Methylenetetrahydrofolate + NADH + H+ (R07168, EC 1.5.1.54). Catalysed by methylenetetrahydrofolate reductase (NADH): Npun_R5069.
  3-Amino-2-oxopropyl phosphate <=> Pyridoxine phosphate. 3-Amino-2-oxopropyl phosphate + 1-Deoxy-D-xylulose 5-phosphate <=> Pyridoxine phosphate + Orthophosphate + 2 H2O (R05838, EC 2.6.99.2). Catalysed by pyridoxine 5-phosphate synthase: Npun_R3775.
  Pyridoxine phosphate <=> Pyridoxal phosphate. Pyridoxine phosphate + Oxygen <=> Hydrogen peroxide + Pyridoxal phosphate (R00278, EC 1.4.3.5). Catalysed by pyridoxamine 5'-phosphate oxidase: Npun_F5749, Npun_F6283.
  L-4-Hydroxyphenylglycine + L-Arginine + L-Serine <=> Nocardicin G. 5 ATP + 3 L-4-Hydroxyphenylglycine + L-Arginine + L-Serine + H2O <=> 5 AMP + 5 Diphosphate + Nocardicin G + L-4-Hydroxyphenylglycyl-L-arginine (R10880). Catalysed by MbtH protein: Npun_R3420.
  2-Dehydro-3-deoxy-6-phospho-D-gluconate <=> D-Glyceraldehyde 3-phosphate + Pyruvate (R05605, EC 4.1.2.14). Catalysed by 2-dehydro-3-deoxyphosphogluconate aldolase / (4S)-4-hydroxy-2-oxoglutarate aldolase: Npun_F2718.
  Thiamin monophosphate <=> Thiamine. Thiamin monophosphate + H2O <=> Thiamine + Orthophosphate (R02135, EC 3.1.3.100). Catalysed by ribosome biogenesis GTPase / thiamine phosphate phosphatase: Npun_F0125.
  UDP-N-acetyl-alpha-D-glucosamine <=> UDP-2-acetamido-2,6-dideoxy-beta-L-arabino-hexos-4-ulose. UDP-N-acetyl-alpha-D-glucosamine <=> UDP-2-acetamido-2,6-dideoxy-beta-L-arabino-hexos-4-ulose + H2O (R09697, EC 4.2.1.115). Catalysed by UDP-N-acetylglucosamine 4,6-dehydratase: Npun_R0690.
  2-trans,6-trans-Farnesal <=> Farnesoic acid. 2-trans,6-trans-Farnesal + NAD+ + H2O <=> Farnesoic acid + NADH + H+ (R08146, EC 1.2.1.3). Catalysed by aldehyde dehydrogenase (NAD+): Npun_F0840.
  5-Amino-6-(1-D-ribitylamino)uracil <=> 5-Amino-5-(4-hydroxybenzyl)-6-(D-ribitylimino)-5,6-dihydrouracil. 5-Amino-6-(1-D-ribitylamino)uracil + L-Tyrosine + S-Adenosyl-L-methionine <=> 5-Amino-5-(4-hydroxybenzyl)-6-(D-ribitylimino)-5,6-dihydrouracil + Iminoglycine + L-Methionine + 5'-Deoxyadenosine (R12161, EC 2.5.1.147). Catalysed by 5-amino-6-(D-ribitylamino)uracil---L-tyrosine 4-hydroxyphenyl transferase: Npun_R6205.
  5-Amino-5-(4-hydroxybenzyl)-6-(D-ribitylimino)-5,6-dihydrouracil <=> 7,8-Didemethyl-8-hydroxy-5-deazariboflavin. 5-Amino-5-(4-hydroxybenzyl)-6-(D-ribitylimino)-5,6-dihydrouracil + S-Adenosyl-L-methionine <=> 7,8-Didemethyl-8-hydroxy-5-deazariboflavin + Ammonia + L-Methionine + 5'-Deoxyadenosine (R12162, EC 4.3.1.32). Catalysed by 7,8-didemethyl-8-hydroxy-5-deazariboflavin synthase: Npun_F4799.
  7,8-Diaminononanoate <=> Dethiobiotin. ATP + 7,8-Diaminononanoate + CO2 <=> ADP + Orthophosphate + Dethiobiotin (R03182, EC 6.3.3.3). Catalysed by dethiobiotin synthetase: Npun_R2372.
  (S)-Allantoin <=> Allantoate. (S)-Allantoin + H2O <=> Allantoate (R02425, EC 3.5.2.5). Catalysed by allantoinase: Npun_R5606.
  L-Threonine <=> 2-Oxobutanoate. L-Threonine <=> 2-Oxobutanoate + Ammonia (R00996, EC 4.3.1.19). Catalysed by threonine dehydratase: Npun_R0786.
  7,8-Dihydroneopterin 3'-triphosphate <=> 6-Pyruvoyltetrahydropterin. 7,8-Dihydroneopterin 3'-triphosphate <=> 6-Pyruvoyltetrahydropterin + Triphosphate (R04286, EC 4.2.3.12). Catalysed by 6-pyruvoyltetrahydropterin/6-carboxytetrahydropterin synthase: Npun_F2811.
  (2R)-O-Phospho-3-sulfolactate <=> (2R)-3-Sulfolactate. (2R)-O-Phospho-3-sulfolactate + H2O <=> (2R)-3-Sulfolactate + Orthophosphate (R05789, EC 3.1.3.71). Catalysed by 2-phosphosulfolactate phosphatase: Npun_R4542, Npun_R4854.
  (2R)-3-Sulfolactate <=> 3-Sulfopyruvate. (2R)-3-Sulfolactate + NAD+ <=> 3-Sulfopyruvate + NADH + H+ (R07136, EC 1.1.1.37). Catalysed by malate dehydrogenase: Npun_R3934.
  D-Glucuronate <=> D-Fructuronate (R01482, EC 5.3.1.12). Catalysed by glucuronate isomerase: Npun_F5333.
  D-glycero-beta-D-manno-Heptose 1,7-bisphosphate <=> D-glycero-beta-D-manno-Heptose 1-phosphate. D-glycero-beta-D-manno-Heptose 1,7-bisphosphate + H2O <=> D-glycero-beta-D-manno-Heptose 1-phosphate + Orthophosphate (R05647, EC 3.1.3.82). Catalysed by D-glycero-D-manno-heptose 1,7-bisphosphate phosphatase: Npun_R2628.
  3-(4-Hydroxyphenyl)pyruvate <=> Homogentisate. 3-(4-Hydroxyphenyl)pyruvate + Oxygen <=> Homogentisate + CO2 (R02521, EC 1.13.11.27). Catalysed by 4-hydroxyphenylpyruvate dioxygenase: Npun_R4104.
  D-Galacturonate <=> D-Tagaturonate (R01983, EC 5.3.1.12). Catalysed by glucuronate isomerase: Npun_F5333.
  L-Serine <=> Pyruvate. L-Serine <=> Pyruvate + Ammonia (R00220, EC 4.3.1.19). Catalysed by threonine dehydratase: Npun_R0786.
  3-Aminopropanal <=> beta-Alanine. 3-Aminopropanal + NAD+ + H2O <=> beta-Alanine + NADH + H+ (R00904, EC 1.2.1.3). Catalysed by aldehyde dehydrogenase (NAD+): Npun_F0840.
  D-Glucose 1-phosphate <=> CDP-glucose. CTP + D-Glucose 1-phosphate <=> Diphosphate + CDP-glucose (R00956, EC 2.7.7.33). Catalysed by glucose-1-phosphate cytidylyltransferase: Npun_R1080.
  L-Histidine <=> Hercynine. L-Histidine + 3 S-Adenosyl-L-methionine + H+ <=> Hercynine + 3 S-Adenosyl-L-homocysteine (R01169, EC 2.1.1.44). Catalysed by L-histidine Nalpha-methyltransferase: Npun_F2219, Npun_R3624.
  Decaprenol phosphate + UDP-N-acetyl-D-glucosamine <=> GlcNAc-pyrophosphoryldecaprenol. UDP-N-acetyl-D-glucosamine + Decaprenol phosphate <=> UMP + GlcNAc-pyrophosphoryldecaprenol (R12075, EC 2.7.8.35). Catalysed by UDP-GlcNAc:undecaprenyl-phosphate/decaprenyl-phosphate GlcNAc-1-phosphate transferase: Npun_R1229.
  1D-myo-Inositol 3-phosphate <=> myo-Inositol. 1D-myo-Inositol 3-phosphate + H2O <=> myo-Inositol + Orthophosphate (R01187, EC 3.1.3.25). Catalysed by myo-inositol-1(or 4)-monophosphatase: Npun_F1159, Npun_F4521.
  L-Tyrosine <=> 3,4-Dihydroxy-L-phenylalanine. L-Tyrosine + Oxygen <=> 3,4-Dihydroxy-L-phenylalanine + H2O (R00731, EC 1.14.18.1). Catalysed by tyrosinase: Npun_R1263, Npun_R2099.
  2,5-Dioxopentanoate <=> 2-Oxoglutarate. 2,5-Dioxopentanoate + NADP+ + H2O <=> 2-Oxoglutarate + NADPH + H+ (R00264, EC 1.2.1.3). Catalysed by aldehyde dehydrogenase (NAD+): Npun_F0840.
  (S)-1-Pyrroline-5-carboxylate <=> L-Proline. L-Proline + NAD+ <=> (S)-1-Pyrroline-5-carboxylate + NADH + H+ (R01248, EC 1.5.1.2). Catalysed by pyrroline-5-carboxylate reductase: Npun_F2187, Npun_R1697.
  D-glycero-alpha-D-manno-Heptose 1,7-bisphosphate <=> D-glycero-alpha-D-manno-Heptose 1-phosphate. D-glycero-alpha-D-manno-Heptose 1,7-bisphosphate + H2O <=> D-glycero-alpha-D-manno-Heptose 1-phosphate + Orthophosphate (R09771, EC 3.1.3.83). Catalysed by D-glycero-D-manno-heptose 1,7-bisphosphate phosphatase: Npun_R2628.
  beta-Carotene <=> Echinenone. beta-Carotene + 2 Reduced acceptor + 2 Oxygen <=> Echinenone + 2 Acceptor + 3 H2O (R05345, EC 1.14.99.63). Catalysed by beta-carotene/zeaxanthin 4-ketolase: Npun_F4798, Npun_F5919.
  Echinenone <=> Canthaxanthin. Echinenone + 2 Reduced acceptor + 2 Oxygen <=> Canthaxanthin + 2 Acceptor + 3 H2O (R07563, EC 1.14.99.63). Catalysed by beta-carotene/zeaxanthin 4-ketolase: Npun_F4798, Npun_F5919.
  1,6-Anhydro-N-acetyl-beta-muramate <=> N-Acetylmuramic acid 6-phosphate. ATP + 1,6-Anhydro-N-acetyl-beta-muramate + H2O <=> ADP + N-Acetylmuramic acid 6-phosphate (R12755, EC 2.7.1.170). Catalysed by anhydro-N-acetylmuramic acid kinase: Npun_R0295.
  3-Phospho-D-glycerate <=> 3-Phosphonooxypyruvate. 3-Phospho-D-glycerate + NAD+ <=> 3-Phosphonooxypyruvate + NADH + H+ (R01513, EC 1.1.1.95). Catalysed by D-3-phosphoglycerate dehydrogenase / 2-oxoglutarate reductase: Npun_R5218.
  L-Arogenate <=> L-Tyrosine. L-Arogenate + NADP+ <=> L-Tyrosine + CO2 + NADPH + H+ (R00733, EC 1.3.1.78). Catalysed by arogenate dehydrogenase (NADP+): Npun_R0978.
  Phosphatidate <=> CDP-diacylglycerol. CTP + Phosphatidate <=> Diphosphate + CDP-diacylglycerol (R01799, EC 2.7.7.41). Catalysed by phosphatidate cytidylyltransferase: Npun_R5818.
  L-Arogenate <=> L-Phenylalanine. L-Arogenate <=> L-Phenylalanine + H2O + CO2 (R00691, EC 4.2.1.51). Catalysed by prephenate dehydratase: Npun_R3887.
  UDP-glucuronate <=> UDP-D-xylose. UDP-glucuronate <=> UDP-D-xylose + CO2 (R01384, EC 4.1.1.35). Catalysed by UDP-glucuronate decarboxylase: Npun_R5161.
  UDP-glucose <=> UDP-6-sulfoquinovose. UDP-glucose + Sulfite <=> UDP-6-sulfoquinovose + H2O (R05775, EC 3.13.1.1). Catalysed by UDP-sulfoquinovose synthase: Npun_F2923.
  myo-Inositol <=> D-Glucuronate. myo-Inositol + Oxygen <=> D-Glucuronate + H2O (R01184, EC 1.13.99.1). Catalysed by inositol oxygenase: Npun_R5328.
  gamma-L-Glutamyl-L-cysteine <=> Glutathione. ATP + gamma-L-Glutamyl-L-cysteine + Glycine <=> ADP + Orthophosphate + Glutathione (R00497, EC 6.3.2.3). Catalysed by glutathione synthase: Npun_F4803.
  Starch <=> D-Glucose 1-phosphate. Starch + Orthophosphate <=> Amylose + D-Glucose 1-phosphate (R02111, EC 2.4.1.1). Catalysed by glycogen phosphorylase: Npun_F5122; 4-alpha-glucanotransferase: Npun_F5814.
  UDP-N-acetyl-alpha-D-glucosamine <=> UDP-N-acetyl-D-mannosamine (R00420, EC 5.1.3.14). Catalysed by UDP-N-acetylglucosamine 2-epimerase (non-hydrolysing): Npun_R2505.
  Hexadecanoic acid <=> Palmitoyl-CoA. ATP + Hexadecanoic acid + CoA <=> AMP + Palmitoyl-CoA + Diphosphate (R01280, EC 6.2.1.3). Catalysed by long-chain-fatty-acid---CoA ligase: Npun_F6411, Npun_R2067.
  Ubiquinone + NADH + H+ => Ubiquinol + NAD+. Ubiquinone + NADH + H+ + 4 H+ <=> Ubiquinol + NAD+ + 4 H+ (R11945, EC 7.1.1.2). Catalysed by NAD(P)H-quinone oxidoreductase subunit 1: Npun_R5626; NAD(P)H-quinone oxidoreductase subunit 2: Npun_R3838; NAD(P)H-quinone oxidoreductase subunit 3: Npun_R5548; NAD(P)H-quinone oxidoreductase subunit 4: Npun_F3688, Npun_R0529, Npun_R0955, Npun_R4289, Npun_R6182; NAD(P)H-quinone oxidoreductase subunit 4L: Npun_R5622; NAD(P)H-quinone oxidoreductase subunit 5: Npun_F3686, Npun_R4290, Npun_R6185; NAD(P)H-quinone oxidoreductase subunit 6: Npun_R5623; NAD(P)H-quinone oxidoreductase subunit H: Npun_F4970; NAD(P)H-quinone oxidoreductase subunit J: Npun_R5546; NAD(P)H-quinone oxidoreductase subunit K: Npun_R5547; NAD(P)H-quinone oxidoreductase subunit L: Npun_F6621; NAD(P)H-quinone oxidoreductase subunit M: Npun_F1518; NAD(P)H-quinone oxidoreductase subunit N: Npun_F4391.
  D-Ribose 5-phosphate <=> 5-Phospho-alpha-D-ribose 1-diphosphate. ATP + D-Ribose 5-phosphate <=> AMP + 5-Phospho-alpha-D-ribose 1-diphosphate (R01049, EC 2.7.6.1). Catalysed by ribose-phosphate pyrophosphokinase: Npun_F2374.
  Plastoquinol + Oxidized plastocyanin => Plastoquinone + Reduced plastocyanin. Plastoquinol + 2 Oxidized plastocyanin + 2 H+ <=> Plastoquinone + 2 Reduced plastocyanin + 4 H+ (R03817, EC 7.1.1.6). Catalysed by cytochrome b6-f complex iron-sulfur subunit: Npun_F1529, Npun_R0132, Npun_R5257.
  Plastoquinone + H2O => Plastoquinol + Oxygen. 2 H2O + 2 Plastoquinone + 4 hn <=> Oxygen + 2 Plastoquinol (R09503, EC 1.10.3.9). Catalysed by photosystem II P680 reaction center D1 protein: Npun_F1022, Npun_F3544, Npun_R2273, Npun_R5188, Npun_R5455; photosystem II P680 reaction center D2 protein: Npun_F4553, Npun_R3637.
  Reduced plastocyanin + Oxidized ferredoxin => Oxidized plastocyanin + Reduced ferredoxin. Reduced plastocyanin + Oxidized ferredoxin + hn <=> Oxidized plastocyanin + Reduced ferredoxin (R09542, EC 1.97.1.12). Catalysed by photosystem I P700 chlorophyll a apoprotein A1: Npun_F3818; photosystem I P700 chlorophyll a apoprotein A2: Npun_F3819, Npun_R0210; photosystem I iron-sulfur center: Npun_F5213.
  2-Oxoadipate <=> Glutaryl-CoA. 2-Oxoadipate + CoA + NAD+ <=> Glutaryl-CoA + CO2 + NADH + H+ (R01933, EC 1.2.1.-). Catalysed by dihydrolipoyl dehydrogenase: Npun_R4179; 2-oxoglutarate dehydrogenase E2 component (dihydrolipoamide succinyltransferase): Npun_F3162.
  Malonyl-[acyl-carrier protein] + Hexadecanoyl-[acp] <=> 3-Oxostearoyl-[acp]. Hexadecanoyl-[acp] + Malonyl-[acyl-carrier protein] <=> 3-Oxostearoyl-[acp] + Acyl-carrier protein + CO2 (R07762, EC 2.3.1.179). Catalysed by 3-oxoacyl-[acyl-carrier-protein] synthase II: Npun_F3640, Npun_R2070, Npun_R4558.
  3-Oxostearoyl-[acp] <=> (3R)-3-Hydroxyoctadecanoyl-[acyl-carrier protein]. 3-Oxostearoyl-[acp] + NADPH + H+ <=> (3R)-3-Hydroxyoctadecanoyl-[acyl-carrier protein] + NADP+ (R07763, EC 1.1.1.100). Catalysed by 3-oxoacyl-[acyl-carrier protein] reductase: Npun_F2112, Npun_F2231, Npun_F2349, Npun_F6576, Npun_R0619, Npun_R0706.
  (3R)-3-Hydroxyoctadecanoyl-[acyl-carrier protein] <=> (2E)-Octadecenoyl-[acp]. (3R)-3-Hydroxyoctadecanoyl-[acyl-carrier protein] <=> (2E)-Octadecenoyl-[acp] + H2O (R07764, EC 2.3.1.-, 4.2.1.-). Catalysed by 3-hydroxyacyl-[acyl-carrier-protein] dehydratase: Npun_F2930.
  (2E)-Octadecenoyl-[acp] <=> Octadecanoyl-[acyl-carrier protein]. (2E)-Octadecenoyl-[acp] + NADH + H+ <=> Octadecanoyl-[acyl-carrier protein] + NAD+ (R07765, EC 1.3.1.9). Catalysed by enoyl-[acyl-carrier protein] reductase I: Npun_R5510.
  Octanoic acid <=> [Lipoyl-carrier protein E2]-N6-octanoyl-L-lysine. ATP + Octanoic acid + Lipoyl-carrier protein E2 <=> [Lipoyl-carrier protein E2]-N6-octanoyl-L-lysine + AMP + Diphosphate (R12429, EC 6.3.1.20). Catalysed by lipoate---protein ligase: Npun_F6359.
  Retinol <=> Retinal. Retinol + NAD+ <=> Retinal + NADH + H+ (R02124, EC 1.1.1.1). Catalysed by S-(hydroxymethyl)glutathione dehydrogenase / alcohol dehydrogenase: Npun_R1946.
  Zeaxanthin <=> Adonixanthin. Zeaxanthin + 2 Reduced acceptor + 2 Oxygen <=> Adonixanthin + 2 Acceptor + 3 H2O (R07571, EC 1.14.99.64). Catalysed by beta-carotene/zeaxanthin 4-ketolase: Npun_F4798, Npun_F5919.
  Adonixanthin <=> Astaxanthin. Adonixanthin + 2 Reduced acceptor + 2 Oxygen <=> Astaxanthin + 2 Acceptor + 3 H2O (R07573, EC 1.14.99.64). Catalysed by beta-carotene/zeaxanthin 4-ketolase: Npun_F4798, Npun_F5919.
  beta-Carotene <=> Echinenone (R12179). Catalysed by beta-carotene ketolase (CrtO type): Npun_F3745.
  Echinenone <=> Canthaxanthin (R12180). Catalysed by beta-carotene ketolase (CrtO type): Npun_F3745.
  CoA <=> Acyl-carrier protein. CoA + Apo-[acyl-carrier protein] <=> Adenosine 3',5'-bisphosphate + Acyl-carrier protein (R01625, EC 2.7.8.-). Catalysed by 4'-phosphopantetheinyl transferase: Npun_F0037, Npun_R2089.
  Acetoacetyl-CoA <=> (S)-3-Hydroxybutanoyl-CoA. (S)-3-Hydroxybutanoyl-CoA + NADP+ <=> Acetoacetyl-CoA + NADPH + H+ (R01976, EC 1.1.1.157). Catalysed by 3-hydroxybutyryl-CoA dehydrogenase: Npun_R3442.
  3-Oxopropanoate <=> beta-Alanine. beta-Alanine + 2-Oxoglutarate <=> 3-Oxopropanoate + L-Glutamate (R00908, EC 2.6.1.19). Catalysed by 4-aminobutyrate aminotransferase: Npun_F1941.
  Methylmalonate <=> (R)-Methylmalonyl-CoA. Methylmalonate + CoA + ATP <=> (R)-Methylmalonyl-CoA + AMP + Diphosphate (R03383, EC 6.2.1.-). Catalysed by malonyl-CoA/methylmalonyl-CoA synthetase: Npun_R4594.
  2,5-Dichloro-4-oxohex-2-enedioate <=> 2,5-Dichloro-carboxymethylenebut-2-en-4-olide. 2,5-Dichloro-carboxymethylenebut-2-en-4-olide + H2O <=> 2,5-Dichloro-4-oxohex-2-enedioate (R06835, EC 3.1.1.45). Catalysed by carboxymethylenebutenolidase: Npun_F0855, Npun_F1215, Npun_F1319, Npun_R4685.
  Fumarate <=> L-Aspartate. L-Aspartate <=> Fumarate + Ammonia (R00490, EC 4.3.1.1). Catalysed by aspartate ammonia-lyase: Npun_F2551.
  L-Glutamate <=> L-Glutamine. L-Glutamine + H2O <=> L-Glutamate + Ammonia (R00256, EC 3.5.1.2, 6.3.5.5). Catalysed by glutaminase: Npun_F3815, Npun_F6494; carbamoyl-phosphate synthase large subunit: Npun_R5798; carbamoyl-phosphate synthase small subunit: Npun_R1193; phosphoribosylformylglycinamidine synthase subunit PurQ / glutaminase: Npun_F6583.
  L-Glutamate <=> D-Glutamate (R00260, EC 5.1.1.3). Catalysed by glutamate racemase: Npun_F1847.
  L-Glutamate <=> (S)-1-Pyrroline-5-carboxylate. (S)-1-Pyrroline-5-carboxylate + NAD+ + 2 H2O <=> L-Glutamate + NADH + H+ (R00707, EC 1.2.1.88). Catalysed by RHH-type transcriptional regulator, proline utilization regulon repressor / proline dehydrogenase / delta 1-pyrroline-5-carboxylate dehydrogenase: Npun_F5297.
  2-Oxoglutarate <=> L-Glutamate. L-Glutamate + NAD+ + H2O <=> 2-Oxoglutarate + Ammonia + NADH + H+ (R00243, EC 1.4.1.3). Catalysed by glutamate dehydrogenase (NAD(P)+): Npun_F3641.
  (4R)-4-Hydroxy-2-oxoglutarate <=> L-erythro-4-Hydroxyglutamate. L-erythro-4-Hydroxyglutamate + 2-Oxoglutarate <=> (4R)-4-Hydroxy-2-oxoglutarate + L-Glutamate (R05052, EC 2.6.1.1). Catalysed by aspartate aminotransferase: Npun_R0187.
  L-erythro-4-Hydroxyglutamate <=> L-1-Pyrroline-3-hydroxy-5-carboxylate. L-1-Pyrroline-3-hydroxy-5-carboxylate + NAD+ + 2 H2O <=> L-erythro-4-Hydroxyglutamate + NADH + H+ (R04444, EC 1.2.1.88). Catalysed by RHH-type transcriptional regulator, proline utilization regulon repressor / proline dehydrogenase / delta 1-pyrroline-5-carboxylate dehydrogenase: Npun_F5297.
  L-erythro-4-Hydroxyglutamate <=> L-1-Pyrroline-3-hydroxy-5-carboxylate. L-1-Pyrroline-3-hydroxy-5-carboxylate + NADP+ + 2 H2O <=> L-erythro-4-Hydroxyglutamate + NADPH + H+ (R04445, EC 1.2.1.88). Catalysed by RHH-type transcriptional regulator, proline utilization regulon repressor / proline dehydrogenase / delta 1-pyrroline-5-carboxylate dehydrogenase: Npun_F5297.
  L-erythro-4-Hydroxyglutamate <=> L-4-Hydroxyglutamate semialdehyde. L-erythro-4-Hydroxyglutamate + NADH + H+ <=> L-4-Hydroxyglutamate semialdehyde + NAD+ + H2O (R05051, EC 1.2.1.88). Catalysed by RHH-type transcriptional regulator, proline utilization regulon repressor / proline dehydrogenase / delta 1-pyrroline-5-carboxylate dehydrogenase: Npun_F5297.
  Glyoxylate <=> Glycolate. Glycolate + Acceptor <=> Glyoxylate + Reduced acceptor (R00476, EC 1.1.99.14). Catalysed by glycolate dehydrogenase FAD-linked subunit: Npun_R6128; glycolate dehydrogenase FAD-binding subunit: Npun_F0762; glycolate dehydrogenase iron-sulfur subunit: Npun_F0763.
  L-Serine + Glyoxylate <=> Glycine + Hydroxypyruvate. L-Serine + Pyruvate <=> Hydroxypyruvate + L-Alanine (R00585, EC 2.6.1.51). Catalysed by alanine-glyoxylate transaminase / serine-glyoxylate transaminase / serine-pyruvate transaminase: Npun_F4445.
  Glycine <=> L-Threonine. L-Threonine <=> Glycine + Acetaldehyde (R00751, EC 4.1.2.48). Catalysed by threonine aldolase: Npun_F1429.
  L-Aspartate <=> N-Acetyl-L-aspartate. N-Acetyl-L-aspartate + H2O <=> Acetate + L-Aspartate (R00488, EC 3.5.1.15). Catalysed by aspartoacylase: Npun_F2951, Npun_R2728.
  Acetate <=> Acetyl adenylate. ATP + Acetate <=> Diphosphate + Acetyl adenylate (R00316, EC 6.2.1.1). Catalysed by acetyl-CoA synthetase: Npun_R6266.
  Acetyl adenylate <=> Acetyl-CoA. Acetyl adenylate + CoA <=> AMP + Acetyl-CoA (R00236, EC 6.2.1.1). Catalysed by acetyl-CoA synthetase: Npun_R6266.
  Acetaldehyde <=> Acetate. Acetaldehyde + NAD+ + H2O <=> Acetate + NADH + H+ (R00710, EC 1.2.1.3). Catalysed by aldehyde dehydrogenase (NAD+): Npun_F0840.
  Acetyl phosphate <=> Acetate. Acetyl phosphate + H2O <=> Acetate + Orthophosphate (R00317, EC 3.6.1.7). Catalysed by acylphosphatase: Npun_F1030.
  Pyruvate <=> (S)-Lactate. (S)-Lactate + NAD+ <=> Pyruvate + NADH + H+ (R00703, EC 1.1.1.27). Catalysed by L-lactate dehydrogenase: Npun_R1983.
  Pyruvate <=> (R)-Lactate. (R)-Lactate + NAD+ <=> Pyruvate + NADH + H+ (R00704, EC 1.1.1.28). Catalysed by D-lactate dehydrogenase: Npun_F2517.
  L-Cysteate <=> 3-Sulfopyruvate. L-Cysteate + 2-Oxoglutarate <=> 3-Sulfopyruvate + L-Glutamate (R02433, EC 2.6.1.1). Catalysed by aspartate aminotransferase: Npun_R0187.
  D-Alanine <=> D-Alanyl-D-alanine. ATP + 2 D-Alanine <=> ADP + Orthophosphate + D-Alanyl-D-alanine (R01150, EC 6.3.2.4). Catalysed by D-alanine-D-alanine ligase: Npun_F5597, Npun_R6628.
  Pyruvate <=> Mercaptopyruvate. Mercaptopyruvate + Thioredoxin <=> Hydrogen sulfide + Pyruvate + Thioredoxin disulfide (R03105, EC 2.8.1.2). Catalysed by thiosulfate/3-mercaptopyruvate sulfurtransferase: Npun_F0539, Npun_R0904, Npun_R5269.
  3-Sulfinylpyruvate <=> 3-Sulfino-L-alanine. 3-Sulfino-L-alanine + 2-Oxoglutarate <=> 3-Sulfinylpyruvate + L-Glutamate (R02619, EC 2.6.1.1). Catalysed by aspartate aminotransferase: Npun_R0187.
  L-Cysteine + [Enzyme]-cysteine <=> [Enzyme]-S-sulfanylcysteine. [Enzyme]-cysteine + L-Cysteine <=> [Enzyme]-S-sulfanylcysteine + L-Alanine (R07460, EC 2.8.1.7). Catalysed by cysteine desulfurase: Npun_R0418, Npun_R2564, Npun_R6475.
  Mercaptopyruvate <=> L-Cysteine. L-Cysteine + 2-Oxoglutarate <=> Mercaptopyruvate + Glutamate (R00896, EC 2.6.1.1). Catalysed by aspartate aminotransferase: Npun_R0187.
  Phosphoenolpyruvate <=> Pyruvate. Nucleoside triphosphate + Pyruvate <=> NDP + Phosphoenolpyruvate (R02320, EC 2.7.1.40). Catalysed by pyruvate kinase: Npun_F4277, Npun_R0030.
  Oxaloacetate <=> L-Aspartate. L-Aspartate + H2O + Oxygen <=> Oxaloacetate + Ammonia + Hydrogen peroxide (R00357, EC 1.4.3.16). Catalysed by L-aspartate oxidase: Npun_F4510.
  2-Oxoglutarate <=> Succinyl-CoA. 2-Oxoglutarate + CoA + NAD+ <=> Succinyl-CoA + CO2 + NADH + H+ (R08549, EC 1.2.1.105). Catalysed by dihydrolipoyl dehydrogenase: Npun_R4179; 2-oxoglutarate dehydrogenase E2 component (dihydrolipoamide succinyltransferase): Npun_F3162.
  D-Glutamate <=> D-Glutamine. D-Glutamine + H2O <=> D-Glutamate + Ammonia (R01579, EC 3.5.1.2). Catalysed by glutaminase: Npun_F3815, Npun_F6494; phosphoribosylformylglycinamidine synthase subunit PurQ / glutaminase: Npun_F6583.
  trans,trans-Farnesyl diphosphate <=> Squalene. 2 trans,trans-Farnesyl diphosphate + NADPH + H+ <=> Squalene + 2 Diphosphate + NADP+ (R06223, EC 2.5.1.21). Catalysed by farnesyl-diphosphate farnesyltransferase: Npun_R2917.
  trans,trans-Farnesyl diphosphate <=> (1E,4S,5E,7R)-Germacra-1(10),5-dien-11-ol. trans,trans-Farnesyl diphosphate + H2O <=> (1E,4S,5E,7R)-Germacra-1(10),5-dien-11-ol + Diphosphate (R07647, EC 4.2.3.22). Catalysed by germacradienol/geosmin synthase: Npun_R2756.
  (S)-3-Hydroxyisobutyrate <=> (S)-Methylmalonate semialdehyde. (S)-3-Hydroxyisobutyrate + NAD+ <=> (S)-Methylmalonate semialdehyde + NADH + H+ (R05066, EC 1.1.1.31). Catalysed by 3-hydroxyisobutyrate dehydrogenase: Npun_F4976.
  (S)-Methylmalonate semialdehyde <=> Methylmalonate. (S)-Methylmalonate semialdehyde + NAD+ + H2O <=> Methylmalonate + NADH + H+ (R03869, EC 1.2.1.3). Catalysed by aldehyde dehydrogenase (NAD+): Npun_F0840.
  Phenylpyruvate <=> 2-Hydroxyphenylacetate. Phenylpyruvate + Oxygen <=> 2-Hydroxyphenylacetate + CO2 (R01372, EC 1.13.11.27). Catalysed by 4-hydroxyphenylpyruvate dioxygenase: Npun_R4104.
  Phenylpyruvate <=> 2-Benzylmalic acid. Phenylpyruvate + Acetyl-CoA + H2O <=> 2-Benzylmalic acid + CoA (R10500, EC 2.3.3.-). Catalysed by benzylmalate synthase: Npun_F2464.
  2-Benzylmalic acid <=> 3-Benzylmalic acid (R10501, EC 4.2.1.-). Catalysed by 3-benzylmalate isomerase: Npun_F2458.
  3-Benzylmalic acid <=> 2-Oxo-4-phenylbutyric acid. 3-Benzylmalic acid + NAD+ <=> 2-Oxo-4-phenylbutyric acid + CO2 + NADH + H+ (R10502, EC 1.1.1.-). Catalysed by 3-benzylmalate dehydrogenase: Npun_F2457.
  2-Phenylacetamide <=> Phenylacetic acid. 2-Phenylacetamide + H2O <=> Phenylacetic acid + Ammonia (R02540, EC 3.5.1.4). Catalysed by amidase: Npun_R4994.
  L-Tyrosine + 3,4-Dihydroxy-L-phenylalanine <=> Dopaquinone. 3,4-Dihydroxy-L-phenylalanine + L-Tyrosine + Oxygen <=> Dopaquinone + 3,4-Dihydroxy-L-phenylalanine + H2O (R02078, EC 1.14.18.1). Catalysed by tyrosinase: Npun_R1263, Npun_R2099.
  (S)-4-Hydroxymandelate <=> 4-Hydroxyphenylglyoxylate. (S)-4-Hydroxymandelate + Oxygen <=> 4-Hydroxyphenylglyoxylate + Hydrogen peroxide (R06633, EC 1.1.3.46). Catalysed by 4-hydroxymandelate oxidase: Npun_R5717.
  Itaconate <=> Itaconyl-CoA. ATP + Itaconate + CoA <=> ADP + Orthophosphate + Itaconyl-CoA (R02404, EC 6.2.1.5). Catalysed by succinyl-CoA synthetase alpha subunit: Npun_F5184; succinyl-CoA synthetase beta subunit: Npun_F5183.
  D-Fructose 6-phosphate <=> D-Fructose 1,6-bisphosphate. Diphosphate + D-Fructose 6-phosphate <=> Orthophosphate + D-Fructose 1,6-bisphosphate (R00764, EC 2.7.1.90). Catalysed by ATP-dependent phosphofructokinase / diphosphate-dependent phosphofructokinase: Npun_R0482.
  D-Ribulose 5-phosphate <=> D-Ribulose. ATP + D-Ribulose <=> ADP + D-Ribulose 5-phosphate (R01526, EC 2.7.1.47). Catalysed by D-ribulokinase: Npun_R4730.
  GTP <=> Guanosine 3'-diphosphate 5'-triphosphate. ATP + GTP <=> AMP + Guanosine 3'-diphosphate 5'-triphosphate (R00429, EC 2.7.6.5). Catalysed by GTP diphosphokinase / guanosine-3',5'-bis(diphosphate) 3'-diphosphatase: Npun_F5595.
  Guanosine 3'-diphosphate 5'-triphosphate <=> Guanosine 3',5'-bis(diphosphate). Guanosine 3'-diphosphate 5'-triphosphate + H2O <=> Guanosine 3',5'-bis(diphosphate) + Orthophosphate (R03409, EC 3.6.1.11, 3.6.1.40). Catalysed by exopolyphosphatase / guanosine-5'-triphosphate,3'-diphosphate pyrophosphatase: Npun_R4665.
  Guanosine 3',5'-bis(diphosphate) <=> GDP. Guanosine 3',5'-bis(diphosphate) + H2O <=> GDP + Diphosphate (R00336, EC 3.1.7.2). Catalysed by GTP diphosphokinase / guanosine-3',5'-bis(diphosphate) 3'-diphosphatase: Npun_F5595.
  GDP <=> GTP. GTP + Pyruvate <=> GDP + Phosphoenolpyruvate (R00430, EC 2.7.1.40). Catalysed by pyruvate kinase: Npun_F4277, Npun_R0030.
  GTP <=> 3',5'-Cyclic GMP. GTP <=> 3',5'-Cyclic GMP + Diphosphate (R00434, EC 4.6.1.1). Catalysed by adenylate cyclase: Npun_F2713, Npun_F2925, Npun_F5680, Npun_R0352, Npun_R1313, Npun_R4632.
  Xanthosine 5'-phosphate <=> Xanthosine. Xanthosine 5'-phosphate + H2O <=> Xanthosine + Orthophosphate (R02719, EC 3.1.3.5). Catalysed by 5'/3'-nucleotidase: Npun_F0941, Npun_R1763.
  dGTP <=> dGMP. dGTP + H2O <=> dGMP + Diphosphate (R01855, EC 3.6.1.-). Catalysed by XTP/dITP diphosphohydrolase: Npun_R4467.
  Deoxyguanosine <=> dGMP. dGMP + H2O <=> Deoxyguanosine + Orthophosphate (R01968, EC 3.1.3.5). Catalysed by 5'/3'-nucleotidase: Npun_F0941, Npun_R1763.
  Tetrahydrofolate <=> 10-Formyltetrahydrofolate. 10-Formyltetrahydrofolate + H2O <=> Formate + Tetrahydrofolate (R00944, EC 3.5.1.10). Catalysed by formyltetrahydrofolate deformylase: Npun_F0555.
  Folinic acid <=> 5,10-Methenyltetrahydrofolate. ATP + Folinic acid + H+ <=> ADP + Orthophosphate + 5,10-Methenyltetrahydrofolate (R02301, EC 6.3.3.2). Catalysed by 5-formyltetrahydrofolate cyclo-ligase: Npun_F3487.
  Tetrahydrofolate <=> 10-Formyltetrahydrofolate. L-Methionyl-tRNA + 10-Formyltetrahydrofolate <=> Tetrahydrofolate + N-Formylmethionyl-tRNA (R03940, EC 2.1.2.9). Catalysed by methionyl-tRNA formyltransferase: Npun_F3651.
  Tetrahydrofolate <=> 5,10-Methenyltetrahydrofolate. 5'-Phosphoribosylglycinamide + 5,10-Methenyltetrahydrofolate + H2O <=> 5'-Phosphoribosyl-N-formylglycinamide + Tetrahydrofolate (R04326, EC 2.1.2.2). Catalysed by phosphoribosylglycinamide formyltransferase 1: Npun_F3274.
  L-Methionine <=> Methanethiol. O-Acetyl-L-homoserine + Methanethiol <=> L-Methionine + Acetate (R00651, EC 2.5.1.49). Catalysed by O-acetylhomoserine (thiol)-lyase: Npun_R6427.
  Thiosulfate <=> Sulfite. Thiosulfate + Cyanide ion <=> Sulfite + Thiocyanate (R01931, EC 2.8.1.1). Catalysed by thiosulfate/3-mercaptopyruvate sulfurtransferase: Npun_F0539, Npun_R0904, Npun_R5269.
  Sulfate <=> Adenylyl sulfate. ADP + Sulfate <=> Orthophosphate + Adenylyl sulfate (R00530, EC 2.7.7.5). Catalysed by sulfate adenylyltransferase (ADP) / ATP adenylyltransferase: Npun_F0728.
  Adenylyl sulfate <=> P1,P4-Bis(5'-adenosyl)tetraphosphate. Adenylyl sulfate + ATP <=> Sulfate + P1,P4-Bis(5'-adenosyl)tetraphosphate (R01618, EC 2.7.7.53). Catalysed by sulfate adenylyltransferase (ADP) / ATP adenylyltransferase: Npun_F0728.
  Adenosine <=> Adenine. Adenosine + Orthophosphate <=> Adenine + alpha-D-Ribose 1-phosphate (R01561, EC 2.4.2.1). Catalysed by purine-nucleoside/S-methyl-5'-thioadenosine phosphorylase / adenosine deaminase: Npun_R0056.
  AMP <=> Adenine. AMP + Diphosphate <=> Adenine + 5-Phospho-alpha-D-ribose 1-diphosphate (R00190, EC 2.4.2.7). Catalysed by adenine phosphoribosyltransferase: Npun_R0884.
  P1,P4-Bis(5'-adenosyl)tetraphosphate <=> ADP. ADP + ATP <=> Orthophosphate + P1,P4-Bis(5'-adenosyl)tetraphosphate (R00126, EC 2.7.7.53). Catalysed by sulfate adenylyltransferase (ADP) / ATP adenylyltransferase: Npun_F0728.
  ATP <=> 3',5'-Cyclic AMP. ATP <=> 3',5'-Cyclic AMP + Diphosphate (R00089, EC 4.6.1.1). Catalysed by adenylate cyclase: Npun_F2713, Npun_F2925, Npun_F5680, Npun_R0352, Npun_R1313, Npun_R4632.
  dATP <=> dADP. dATP + Pyruvate <=> dADP + Phosphoenolpyruvate (R01138, EC 2.7.1.40). Catalysed by pyruvate kinase: Npun_F4277, Npun_R0030.
  dADP <=> dAMP. ATP + dAMP <=> ADP + dADP (R01547, EC 2.7.4.3). Catalysed by adenylate kinase: Npun_R2522, Npun_R4371.
  dAMP <=> Deoxyadenosine. dAMP + H2O <=> Deoxyadenosine + Orthophosphate (R02088, EC 3.1.3.5). Catalysed by 5'/3'-nucleotidase: Npun_F0941, Npun_R1763.
  Deoxyadenosine <=> Deoxyinosine. Deoxyadenosine + H2O <=> Deoxyinosine + Ammonia (R02556, EC 3.5.4.4). Catalysed by adenosine deaminase: Npun_F2195, Npun_F3248.
  Dimethyl sulfone <=> Methanesulfonic acid. Dimethyl sulfone + 2 Reduced FMN + 2 Oxygen <=> Methanesulfonic acid + Formaldehyde + 2 FMN + 2 H2O (R10203, EC 1.14.14.35). Catalysed by dimethylsulfone monooxygenase: Npun_F0646, Npun_R0645.
  Methanesulfonic acid <=> Sulfite. Methanesulfonic acid + Reduced FMN + Oxygen <=> FMN + Sulfite + H2O + Formaldehyde (R10206, EC 1.14.14.34, 1.14.14.5). Catalysed by FMN reductase: Npun_F0761; alkanesulfonate monooxygenase: Npun_F5882, Npun_R0625, Npun_R1859.
